Staphylococcus aureus subsp. aureus N315 (4less/SysBioProject): Glycerolipid Metabolism
Organism: Staphylococcus aureus subsp. aureus N315
10 reactions and 9 genes.

1. Glycerophosphodiester phosphodiesterase (Glycerophosphocholine), EC 3.1.4.2, 3.1.4.46
   Sn-Glycero-3-phosphocholine + H2O → Choline + Glycerol 3-phosphate + H+  (cytosol)
   Genes: SA_RS05490 or SA_RS04665 or SA_RS00325 or SA_RS08690 or SA_RS01285

2. Glycerol-3-phosphate cytidylyltransferase, EC 2.7.7.39
   CTP + Glycerol 3-phosphate + H+ → CDPglycerol + Diphosphate  (cytosol)
   Genes: SA_RS03430

3. Glycerol-3-phosphate dehydrogenase (menaquinone-8)
   Glycerol 3-phosphate + Menaquinone 8 → Dihydroxyacetone phosphate + Menaquinol 8  (cytosol)
   Genes: SA_RS06450

4. Alkaline phosphatase, EC 3.1.3, 3.1.3.1, 3.1.3.2
   Dihydroxyacetone phosphate + H2O → Dihydroxyacetone + Phosphate  (cytosol)
   Genes: SA_RS13880

5. Glycerol-3-phosphate dehydrogenase (demethylmenaquinone-8), EC 1.1.99.5
   2-Demethylmenaquinone 8 + Glycerol 3-phosphate → 2-Demethylmenaquinol 8 + Dihydroxyacetone phosphate  (cytosol)
   Genes: SA_RS06450

6. Glycerophosphodiester phosphodiesterase (Glycerophosphoethanolamine), EC 3.1.4.2, 3.1.4.46
   Sn-Glycero-3-phosphoethanolamine + H2O → Ethanolamine + Glycerol 3-phosphate + H+  (cytosol)
   Genes: SA_RS05490 or SA_RS04665 or SA_RS00325 or SA_RS08690 or SA_RS01285

7. Glycerophosphodiester phosphodiesterase (Glycerophosphoserine), EC 3.1.4.46
   Glycerophosphoserine + H2O → Glycerol 3-phosphate + H+ + L-Serine  (cytosol)
   Genes: SA_RS05490 or SA_RS04665 or SA_RS00325 or SA_RS08690 or SA_RS01285

8. Glycerophosphodiester phosphodiesterase (Glycerophosphoglycerol), EC 3.1.4.46
   Glycerophosphoglycerol + H2O → Glycerol 3-phosphate + Glycerol + H+  (cytosol)
   Genes: SA_RS05490 or SA_RS04665 or SA_RS00325 or SA_RS08690 or SA_RS01285

9. Glycerol kinase, EC 2.7.1.30
   ATP + Glycerol → ADP + Glycerol 3-phosphate + H+  (cytosol)
   Genes: glpK

10. Glycerophosphodiester phosphodiesterase (Glycerophosphoinositol), EC 3.1.4.44
   Sn-Glycero-3-phospho-1-inositol + H2O → Glycerol 3-phosphate + H+ + Myo-Inositol  (cytosol)
   Genes: SA_RS05490 or SA_RS04665 or SA_RS00325 or SA_RS08690 or SA_RS01285